Terpenoid backbone biosynthesis - Aeromonas hydrophila pc104A
KEGG pathway ahp00900
Organism: Aeromonas hydrophila pc104A (Prokaryotes > Bacteria > other Gammaproteobacteria > Aeromonas)
The steps and any description are KEGG's general ones. This genome's genes are matched to them by orthology.
Class: Metabolism > Metabolism of terpenoids and polyketides

C5 isoprenoid biosynthesis, non-mevalonate pathway (module M00096, partly present)
1) D-Glyceraldehyde 3-phosphate + Pyruvate <=> 1-Deoxy-D-xylulose 5-phosphate. Pyruvate + D-Glyceraldehyde 3-phosphate <=> 1-Deoxy-D-xylulose 5-phosphate + CO2 (R05636, EC 2.2.1.7). Catalysed by 1-deoxy-D-xylulose-5-phosphate synthase: V429_18440.
2) 1-Deoxy-D-xylulose 5-phosphate => 2-C-Methyl-D-erythritol 4-phosphate. 2-C-Methyl-D-erythritol 4-phosphate + NADP+ <=> 1-Deoxy-D-xylulose 5-phosphate + NADPH + H+ (R05688, EC 1.1.1.267). Catalysed by 1-deoxy-D-xylulose-5-phosphate reductoisomerase: V429_06500.
3) 2-C-Methyl-D-erythritol 4-phosphate => 4-(Cytidine 5'-diphospho)-2-C-methyl-D-erythritol. 2-C-Methyl-D-erythritol 4-phosphate + CTP <=> 4-(Cytidine 5'-diphospho)-2-C-methyl-D-erythritol + Diphosphate (R05633, EC 2.7.7.60). Catalysed by 2-C-methyl-D-erythritol 4-phosphate cytidylyltransferase: V429_04380.
4) 4-(Cytidine 5'-diphospho)-2-C-methyl-D-erythritol => 2-Phospho-4-(cytidine 5'-diphospho)-2-C-methyl-D-erythritol. 4-(Cytidine 5'-diphospho)-2-C-methyl-D-erythritol + ATP <=> 2-Phospho-4-(cytidine 5'-diphospho)-2-C-methyl-D-erythritol + ADP (R05634, EC 2.7.1.148). Catalysed by 4-diphosphocytidyl-2-C-methyl-D-erythritol kinase: V429_17600.
5) 2-Phospho-4-(cytidine 5'-diphospho)-2-C-methyl-D-erythritol => 2-C-Methyl-D-erythritol 2,4-cyclodiphosphate. 2-Phospho-4-(cytidine 5'-diphospho)-2-C-methyl-D-erythritol <=> 2-C-Methyl-D-erythritol 2,4-cyclodiphosphate + CMP (R05637, EC 4.6.1.12). Catalysed by 2-C-methyl-D-erythritol 2,4-cyclodiphosphate synthase: ispF (V429_04385).
6) 2-C-Methyl-D-erythritol 2,4-cyclodiphosphate => 1-Hydroxy-2-methyl-2-butenyl 4-diphosphate. 2-C-Methyl-D-erythritol 2,4-cyclodiphosphate + 2 Reduced ferredoxin <=> 1-Hydroxy-2-methyl-2-butenyl 4-diphosphate + H2O + 2 Oxidized ferredoxin (R08689, EC 1.17.7.1). Catalysed by (E)-4-hydroxy-3-methylbut-2-enyl-diphosphate synthase: V429_09965. Alternatively: 1-Hydroxy-2-methyl-2-butenyl 4-diphosphate + H2O + Oxidized flavodoxin <=> 2-C-Methyl-D-erythritol 2,4-cyclodiphosphate + Reduced flavodoxin (R10859, EC 1.17.7.3). Catalysed by (E)-4-hydroxy-3-methylbut-2-enyl-diphosphate synthase: V429_09965.
7) 1-Hydroxy-2-methyl-2-butenyl 4-diphosphate => Isopentenyl diphosphate. 1-Hydroxy-2-methyl-2-butenyl 4-diphosphate + 2 Reduced ferredoxin + 2 H+ <=> Isopentenyl diphosphate + 2 Oxidized ferredoxin + H2O (R05884, EC 1.17.7.4). Catalysed by 4-hydroxy-3-methylbut-2-en-1-yl diphosphate reductase: ispH (V429_03670).
8) Isopentenyl diphosphate <=> Dimethylallyl diphosphate. Reaction R01123. No gene is listed for this step.

C10-C20 isoprenoid biosynthesis, bacteria (module M00364, partly present)
1) Dimethylallyl diphosphate + Isopentenyl diphosphate => Geranyl diphosphate. Dimethylallyl diphosphate + Isopentenyl diphosphate <=> Diphosphate + Geranyl diphosphate (R01658, EC 2.5.1.1). Catalysed by farnesyl diphosphate synthase: V429_18435.
2) Geranyl diphosphate + Isopentenyl diphosphate => trans,trans-Farnesyl diphosphate. Geranyl diphosphate + Isopentenyl diphosphate <=> Diphosphate + trans,trans-Farnesyl diphosphate (R02003, EC 2.5.1.10). Catalysed by farnesyl diphosphate synthase: V429_18435.
3) trans,trans-Farnesyl diphosphate + Isopentenyl diphosphate => Geranylgeranyl diphosphate. Reaction R02061. No gene is listed for this step.

Further reactions
  Acetyl-CoA <=> Acetoacetyl-CoA. 2 Acetyl-CoA <=> CoA + Acetoacetyl-CoA (R00238, EC 2.3.1.9). Catalysed by acetyl-CoA C-acetyltransferase: V429_12735.
  trans-Anhydromevalonate 5-phosphate => Isopentenyl phosphate. trans-Anhydromevalonate 5-phosphate <=> Isopentenyl phosphate + CO2 (R12895, EC 4.1.1.126). Catalysed by flavin prenyltransferase: V429_19555.
  1-Hydroxy-2-methyl-2-butenyl 4-diphosphate => Dimethylallyl diphosphate. Dimethylallyl diphosphate + 2 Oxidized ferredoxin + H2O <=> 1-Hydroxy-2-methyl-2-butenyl 4-diphosphate + 2 Reduced ferredoxin + 2 H+ (R08210, EC 1.17.7.4). Catalysed by 4-hydroxy-3-methylbut-2-en-1-yl diphosphate reductase: ispH.
  trans,trans-Farnesyl diphosphate => di-trans,poly-cis-Undecaprenyl diphosphate. trans,trans-Farnesyl diphosphate + 8 Isopentenyl diphosphate <=> di-trans,poly-cis-Undecaprenyl diphosphate + 8 Diphosphate (R06447, EC 2.5.1.31). Catalysed by undecaprenyl diphosphate synthase: V429_06490.
  trans,trans-Farnesyl diphosphate => all-trans-Octaprenyl diphosphate. trans,trans-Farnesyl diphosphate + 5 Isopentenyl diphosphate <=> all-trans-Octaprenyl diphosphate + 5 Diphosphate (R09248, EC 2.5.1.90). Catalysed by octaprenyl-diphosphate synthase: V429_04920.
